Aminosugar metabolism in Streptococcus downei MFe28
Subsystem of AGORA2 Streptococcus downei MFe28, a genome-scale metabolic model of Streptococcus downei MFe28, version 2.01. It holds 11 reactions and 10 genes.

reaction | equation | compartment | EC | gene rule | PMID
AGDC: N-Acetylglucosamine-6-Phosphate Deacetylase | N-acetyl-D-glucosamine 6-phosphate(2-) + Water -> Acetate + D-Glucosamine 6-phosphate | cytosol | 3.5.1.25 | Streptococcus_downei_MFe28__.RAST.CDS.758 | -
G6PDA: Glucosamine-6-Phosphate Deaminase | D-Glucosamine 6-phosphate + Water -> D-Fructose 6-phosphate + Ammonium | cytosol | 3.5.99.6 | Streptococcus_downei_MFe28__.RAST.CDS.949 | -
GF6PTA: Glutamine-Fructose-6-Phosphate Transaminase | D-Fructose 6-phosphate + L-glutamine -> D-Glucosamine 6-phosphate + L-glutamate | cytosol | 2.6.1.16 | Streptococcus_downei_MFe28__.RAST.CDS.1739 | -
AMANK: N-Acetyl-D-Mannosamine Kinase | N-acetyl-D-mannosamine + ATP -> N-acetyl-D-mannosamine 6-phosphate(2-) + ADP + proton | cytosol | 2.7.1.60 | Streptococcus_downei_MFe28__.RAST.CDS.2125 | -
CMPSAS: CMP Sialic Acid Synthase | N-acetylneuraminate + CTP -> CMP-N-acetyl-beta-neuraminate(2-) + Diphosphate | cytosol | 2.7.7.43 | Streptococcus_downei_MFe28__.RAST.CDS.1286 | -
UAGDP: UDP-N-Acetylglucosamine Diphosphorylase | N-Acetyl-D-glucosamine 1-phosphate + proton + UTP -> Diphosphate + UDP-N-acetyl-alpha-D-glucosamine(2-) | cytosol | 2.7.7.23 | Streptococcus_downei_MFe28__.RAST.CDS.2080 and Streptococcus_downei_MFe28__.RAST.CDS.2080 | -
UAG2E: UDP-N-acetylglucosamine 2-epimerase | UDP-N-acetyl-alpha-D-glucosamine(2-) <-> UDP-N-acetyl-D-mannosamine | cytosol | 5.1.3.14 | - | -
UACMAMAT: beta-1,4-N-acetylmannosaminyltransferase | UDP-N-acetyl-D-mannosamine + Undecaprenyl diphospho N-acetyl-glucosamine <-> N-Acetyl-beta-D-mannosaminyl-1,4-N-acetyl-D- glucosaminyldiphosphoundecaprenol + proton + UDP | cytosol | 2.4.1.187 | - | -
UAG4E: UDP-N-Acetylglucosamine 4-Epimerase | UDP-N-acetyl-alpha-D-glucosamine(2-) <-> UDP-N-acetyl-D-galactosamine(2-) | cytosol | 5.1.3.7 | Streptococcus_downei_MFe28__.RAST.CDS.1166 | -
UAGCVT_r: UDP-N-acetylglucosamine 1-carboxyvinyltransferase (EC 2.5.1.7) | Phosphoenolpyruvate + UDP-N-acetyl-alpha-D-glucosamine(2-) <-> hydrogenphosphate + UDP-N-acetyl-3-O-(1-carboxyvinyl)-D-glucosamine | cytosol | 2.5.1.7 | Streptococcus_downei_MFe28__.RAST.CDS.1669 or Streptococcus_downei_MFe28__.RAST.CDS.1595 | -
UDPGALM: UDPgalactopyranose mutase | UDP-D-galactose(2-) -> UDP-D-galacto-1,4-furanose | cytosol | 5.4.99.9 | Streptococcus_downei_MFe28__.RAST.CDS.1374 | -

Genes: Streptococcus_downei_MFe28__.RAST.CDS.758, Streptococcus_downei_MFe28__.RAST.CDS.2125, Streptococcus_downei_MFe28__.RAST.CDS.1286, Streptococcus_downei_MFe28__.RAST.CDS.949, Streptococcus_downei_MFe28__.RAST.CDS.1739, Streptococcus_downei_MFe28__.RAST.CDS.1166, Streptococcus_downei_MFe28__.RAST.CDS.1669, Streptococcus_downei_MFe28__.RAST.CDS.1595, Streptococcus_downei_MFe28__.RAST.CDS.2080, Streptococcus_downei_MFe28__.RAST.CDS.1374